A KEGG organism pathway
Organism: Geobacillus sp. Y4.1MC1 (Prokaryotes > Bacteria > Bacilli > Geobacillus)
The steps and any description are KEGG's general ones. This genome's genes are matched to them by orthology.
Only part of this genome's gene assignments is listed here.

Reactions:
* L-4-Hydroxyphenylglycine + L-Arginine + L-Serine => Nocardicin G. 5 ATP + 3 L-4-Hydroxyphenylglycine + L-Arginine + L-Serine + H2O <=> 5 AMP + 5 Diphosphate + Nocardicin G + L-4-Hydroxyphenylglycyl-L-arginine (R10880). Catalysed by MbtH protein: GY4MC1_0172.
* L-Aspartate => 4-Phospho-L-aspartate. ATP + L-Aspartate <=> ADP + 4-Phospho-L-aspartate (R00480, EC 2.7.2.4). Catalysed by aspartate kinase: GY4MC1_0258, GY4MC1_0896, GY4MC1_2630.
* Sulfate => Adenylyl sulfate. ATP + Sulfate <=> Diphosphate + Adenylyl sulfate (R00529, EC 2.7.7.4). Catalysed by sulfate adenylyltransferase: GY4MC1_3366.
* Pyruvate + L-Aspartate 4-semialdehyde => (2S,4S)-4-Hydroxy-2,3,4,5-tetrahydrodipicolinate. L-Aspartate 4-semialdehyde + Pyruvate <=> (2S,4S)-4-Hydroxy-2,3,4,5-tetrahydrodipicolinate + H2O (R10147, EC 4.3.3.7). Catalysed by 4-hydroxy-tetrahydrodipicolinate synthase: GY4MC1_0466, GY4MC1_2629.
* (2S,4S)-4-Hydroxy-2,3,4,5-tetrahydrodipicolinate => 2,3,4,5-Tetrahydrodipicolinate. 2,3,4,5-Tetrahydrodipicolinate + NAD+ + H2O <=> (2S,4S)-4-Hydroxy-2,3,4,5-tetrahydrodipicolinate + NADH + H+ (R04198, EC 1.17.1.8). Catalysed by 4-hydroxy-tetrahydrodipicolinate reductase: GY4MC1_1376.
* (2S,4S)-4-Hydroxy-2,3,4,5-tetrahydrodipicolinate => 2,3,4,5-Tetrahydrodipicolinate. 2,3,4,5-Tetrahydrodipicolinate + NADP+ + H2O <=> (2S,4S)-4-Hydroxy-2,3,4,5-tetrahydrodipicolinate + NADPH + H+ (R04199, EC 1.17.1.8). Catalysed by 4-hydroxy-tetrahydrodipicolinate reductase: GY4MC1_1376.

Other genes on the map:
* GY4MC1_2631: aspartate-semialdehyde dehydrogenase [K00133; EC 1.2.1.11]

Name of this pathway: Monobactam biosynthesis - Geobacillus sp. Y4.1MC1
KEGG pathway gmc00261
Class: Metabolism > Biosynthesis of other secondary metabolites
